Biosynthesis of amino acids - Lactococcus lactis subsp. lactis KLDS 4.0325
KEGG pathway lld01230
Organism: Lactococcus lactis subsp. lactis KLDS 4.0325 (Prokaryotes > Bacteria > Bacilli > Lactococcus)
The steps and any description are KEGG's general ones. This genome's genes are matched to them by orthology.
Class: Pathway map

This map presents a modular architecture of the biosynthesis pathways of twenty amino acids, which may be viewed as consisting of the core part and its extensions. The core part is the KEGG module for conversion of three-carbon compounds from glyceraldehyde-3P to pyruvate, together with the pathways around serine and glycine. This KEGG module is the most conserved one in the KEGG MODULE database and is found in almost all the completely sequenced genomes. The extensions are the pathways containing the reaction modules RM001, RM033, RM032, and RM002 for biosynthesis of branched-chain amino acids (left) and basic amino acids (bottom), and the pathways for biosynthesis of histidine and aromatic amino acids (top right). It is interesting to note that the so-called essential amino acids that cannot be synthesized in human and other organisms generally appear in these extensions. Furthermore, the bottom extension of basic amino acids appears to be most divergent containing multiple pathways for lysine biosynthesis and multiple gene sets for arginine biosynthesis.

Valine/isoleucine biosynthesis, pyruvate => valine / 2-oxobutanoate => isoleucine (module M00019, complete in this genome)
Step 1: Pyruvate => (S)-2-Acetolactate. (S)-2-Acetolactate + CO2 <=> 2 Pyruvate (R00226, EC 2.2.1.6). Catalysed by acetolactate synthase I/II/III large subunit: P620_06790, P620_06960; acetolactate synthase I/III small subunit: P620_06965.
Step 2: (S)-2-Acetolactate <=> 3-Hydroxy-3-methyl-2-oxobutanoic acid (R05071, EC 1.1.1.86). Catalysed by ketol-acid reductoisomerase: P620_06970.
Step 3: 3-Hydroxy-3-methyl-2-oxobutanoic acid => (R)-2,3-Dihydroxy-3-methylbutanoate. (R)-2,3-Dihydroxy-3-methylbutanoate + NADP+ <=> 3-Hydroxy-3-methyl-2-oxobutanoic acid + NADPH + H+ (R04440, EC 1.1.1.86). Catalysed by ketol-acid reductoisomerase: P620_06970.
Alternative to steps 2-3: (S)-2-Acetolactate => (R)-2,3-Dihydroxy-3-methylbutanoate. (R)-2,3-Dihydroxy-3-methylbutanoate + NADP+ <=> (S)-2-Acetolactate + NADPH + H+ (R04439, EC 1.1.1.86). Catalysed by ketol-acid reductoisomerase: P620_06970.
Step 4: (R)-2,3-Dihydroxy-3-methylbutanoate => 3-Methyl-2-oxobutanoic acid. (R)-2,3-Dihydroxy-3-methylbutanoate <=> 3-Methyl-2-oxobutanoic acid + H2O (R04441, EC 4.2.1.9). Catalysed by dihydroxy-acid dehydratase: ilvD (P620_06955).
Step 5: 3-Methyl-2-oxobutanoic acid <=> L-Valine. L-Valine + 2-Oxoglutarate <=> 3-Methyl-2-oxobutanoic acid + L-Glutamate (R01214, EC 2.6.1.42). Catalysed by branched-chain amino acid aminotransferase: P620_07290.
Step 6: New starting compound: 2-Oxobutanoate => (S)-2-Aceto-2-hydroxybutanoate. Pyruvate + 2-Oxobutanoate <=> (S)-2-Aceto-2-hydroxybutanoate + CO2 (R08648, EC 2.2.1.6). Catalysed by acetolactate synthase I/II/III large subunit: P620_06790, P620_06960; acetolactate synthase I/III small subunit: P620_06965.
Step 7: (S)-2-Aceto-2-hydroxybutanoate <=> (R)-3-Hydroxy-3-methyl-2-oxopentanoate (R05069, EC 1.1.1.86). Catalysed by ketol-acid reductoisomerase: P620_06970.
Step 8: (R)-3-Hydroxy-3-methyl-2-oxopentanoate => (R)-2,3-Dihydroxy-3-methylpentanoate. (R)-2,3-Dihydroxy-3-methylpentanoate + NADP+ <=> (R)-3-Hydroxy-3-methyl-2-oxopentanoate + NADPH + H+ (R05068, EC 1.1.1.86). Catalysed by ketol-acid reductoisomerase: P620_06970.
Step 9: (R)-2,3-Dihydroxy-3-methylpentanoate => (S)-3-Methyl-2-oxopentanoic acid. (R)-2,3-Dihydroxy-3-methylpentanoate <=> (S)-3-Methyl-2-oxopentanoic acid + H2O (R05070, EC 4.2.1.9). Catalysed by dihydroxy-acid dehydratase: ilvD.
Step 10: (S)-3-Methyl-2-oxopentanoic acid <=> L-Isoleucine. L-Isoleucine + 2-Oxoglutarate <=> (S)-3-Methyl-2-oxopentanoic acid + L-Glutamate (R02199, EC 2.6.1.42). Catalysed by branched-chain amino acid aminotransferase: P620_07290.

Methionine biosynthesis, aspartate => homoserine => methionine (module M00017, complete in this genome)
Step 1: L-Aspartate => 4-Phospho-L-aspartate. ATP + L-Aspartate <=> ADP + 4-Phospho-L-aspartate (R00480, EC 2.7.2.4). Catalysed by aspartate kinase: P620_04070.
Step 2: 4-Phospho-L-aspartate => L-Aspartate 4-semialdehyde. L-Aspartate 4-semialdehyde + Orthophosphate + NADP+ <=> 4-Phospho-L-aspartate + NADPH + H+ (R02291, EC 1.2.1.11). Catalysed by aspartate-semialdehyde dehydrogenase: P620_09135.
Step 3: L-Aspartate 4-semialdehyde => L-Homoserine. L-Homoserine + NAD+ <=> L-Aspartate 4-semialdehyde + NADH + H+ (R01773, EC 1.1.1.3). Catalysed by homoserine dehydrogenase: P620_06280. Alternatively: L-Homoserine + NADP+ <=> L-Aspartate 4-semialdehyde + NADPH + H+ (R01775, EC 1.1.1.3). Catalysed by homoserine dehydrogenase: P620_06280.
Step 4: L-Homoserine => O-Succinyl-L-homoserine. Succinyl-CoA + L-Homoserine <=> CoA + O-Succinyl-L-homoserine (R01777, EC 2.3.1.46). Catalysed by homoserine O-succinyltransferase/O-acetyltransferase: P620_11200.
Step 5: O-Succinyl-L-homoserine => L-Cystathionine. O-Succinyl-L-homoserine + L-Cysteine <=> L-Cystathionine + Succinate (R03260, EC 2.5.1.48). Catalysed by cystathionine gamma-synthase: P620_11195.
Step 6: From the product of step 3: L-Homoserine => O-Phospho-L-homoserine. ATP + L-Homoserine <=> ADP + O-Phospho-L-homoserine (R01771, EC 2.7.1.39). Catalysed by homoserine kinase: P620_06285.
Step 7: O-Phospho-L-homoserine => L-Cystathionine. Reaction R13363. No gene is listed for this step.
Step 8: L-Cystathionine => L-Homocysteine. L-Cystathionine + H2O <=> L-Homocysteine + Ammonia + Pyruvate (R01286, EC 4.4.1.13). Catalysed by cysteine-S-conjugate beta-lyase: P620_04280; cysteine-S-conjugate beta-lyase: P620_11190.
Step 9: L-Homocysteine => L-Methionine. 5-Methyltetrahydropteroyltri-L-glutamate + L-Homocysteine <=> Tetrahydropteroyltri-L-glutamate + L-Methionine (R04405, EC 2.1.1.14). Catalysed by 5-methyltetrahydropteroyltriglutamate--homocysteine methyltransferase: P620_07120.

Histidine biosynthesis, PRPP => histidine (module M00026, complete in this genome)
Step 1: 5-Phospho-alpha-D-ribose 1-diphosphate => 1-(5-Phospho-D-ribosyl)-ATP. 1-(5-Phospho-D-ribosyl)-ATP + Diphosphate <=> ATP + 5-Phospho-alpha-D-ribose 1-diphosphate (R01071, EC 2.4.2.17). Catalysed by ATP phosphoribosyltransferase: P620_06865; ATP phosphoribosyltransferase regulatory subunit: P620_06860.
Step 2: 1-(5-Phospho-D-ribosyl)-ATP => Phosphoribosyl-AMP. 1-(5-Phospho-D-ribosyl)-ATP + H2O <=> Phosphoribosyl-AMP + Diphosphate (R04035, EC 3.6.1.31). Catalysed by phosphoribosyl-AMP cyclohydrolase / phosphoribosyl-ATP pyrophosphohydrolase: P620_06905.
Step 3: Phosphoribosyl-AMP => 5-(5-Phospho-D-ribosylaminoformimino)-1-(5-phosphoribosyl)-imidazole-4-carboxamide. Phosphoribosyl-AMP + H2O <=> 5-(5-Phospho-D-ribosylaminoformimino)-1-(5-phosphoribosyl)-imidazole-4-carboxamide (R04037, EC 3.5.4.19). Catalysed by phosphoribosyl-AMP cyclohydrolase / phosphoribosyl-ATP pyrophosphohydrolase: P620_06905.
Step 4: 5-(5-Phospho-D-ribosylaminoformimino)-1-(5-phosphoribosyl)-imidazole-4-carboxamide <=> N-(5'-Phospho-D-1'-ribulosylformimino)-5-amino-1-(5''-phospho-D-ribosyl)-4-imidazolecarboxamide (R04640, EC 5.3.1.16). Catalysed by phosphoribosylformimino-5-aminoimidazole carboxamide ribotide isomerase: hisA (P620_06895).
Step 5: N-(5'-Phospho-D-1'-ribulosylformimino)-5-amino-1-(5''-phospho-D-ribosyl)-4-imidazolecarboxamide => D-erythro-1-(Imidazol-4-yl)glycerol 3-phosphate. N-(5'-Phospho-D-1'-ribulosylformimino)-5-amino-1-(5''-phospho-D-ribosyl)-4-imidazolecarboxamide + L-Glutamine <=> D-erythro-1-(Imidazol-4-yl)glycerol 3-phosphate + 1-(5'-Phosphoribosyl)-5-amino-4-imidazolecarboxamide + L-Glutamate (R04558, EC 4.3.2.10). Catalysed by imidazole glycerol-phosphate synthase subunit HisF: P620_06900; imidazole glycerol-phosphate synthase subunit HisH: hisH (P620_06890).
Step 6: D-erythro-1-(Imidazol-4-yl)glycerol 3-phosphate => 3-(Imidazol-4-yl)-2-oxopropyl phosphate. D-erythro-1-(Imidazol-4-yl)glycerol 3-phosphate <=> 3-(Imidazol-4-yl)-2-oxopropyl phosphate + H2O (R03457, EC 4.2.1.19). Catalysed by imidazoleglycerol-phosphate dehydratase: P620_06880.
Step 7: 3-(Imidazol-4-yl)-2-oxopropyl phosphate => L-Histidinol phosphate. L-Histidinol phosphate + 2-Oxoglutarate <=> 3-(Imidazol-4-yl)-2-oxopropyl phosphate + L-Glutamate (R03243, EC 2.6.1.9). Catalysed by histidinol-phosphate aminotransferase: P620_06855.
Step 8: L-Histidinol phosphate => L-Histidinol. L-Histidinol phosphate + H2O <=> L-Histidinol + Orthophosphate (R03013, EC 3.1.3.15). Catalysed by histidinol-phosphatase (PHP family): P620_06910.
Step 9: L-Histidinol => L-Histidinal. L-Histidinol + NAD+ <=> L-Histidinal + NADH + H+ (R03012, EC 1.1.1.23). Catalysed by histidinol dehydrogenase: hisD (P620_06870).
Step 10: L-Histidinal => L-Histidine. L-Histidinal + H2O + NAD+ <=> L-Histidine + NADH + H+ (R01163, EC 1.1.1.23). Catalysed by histidinol dehydrogenase: hisD.

Tryptophan biosynthesis, chorismate => tryptophan (module M00023, complete in this genome)
Step 1: Chorismate => Anthranilate. Chorismate + Ammonia <=> Anthranilate + Pyruvate + H2O (R00985, EC 4.1.3.27). Catalysed by anthranilate synthase component I: P620_08035; anthranilate synthase component II: P620_08030. Alternatively: Chorismate + L-Glutamine <=> Anthranilate + Pyruvate + L-Glutamate (R00986, EC 4.1.3.27). Catalysed by anthranilate synthase component I: P620_08035; anthranilate synthase component II: P620_08030.
Step 2: Anthranilate => N-(5-Phospho-D-ribosyl)anthranilate. N-(5-Phospho-D-ribosyl)anthranilate + Diphosphate <=> Anthranilate + 5-Phospho-alpha-D-ribose 1-diphosphate (R01073, EC 2.4.2.18). Catalysed by anthranilate phosphoribosyltransferase: trpD (P620_08025).
Step 3: N-(5-Phospho-D-ribosyl)anthranilate <=> 1-(2-Carboxyphenylamino)-1-deoxy-D-ribulose 5-phosphate (R03509, EC 5.3.1.24). Catalysed by phosphoribosylanthranilate isomerase: P620_08015.
Step 4: 1-(2-Carboxyphenylamino)-1-deoxy-D-ribulose 5-phosphate => Indoleglycerol phosphate. 1-(2-Carboxyphenylamino)-1-deoxy-D-ribulose 5-phosphate <=> Indoleglycerol phosphate + CO2 + H2O (R03508, EC 4.1.1.48). Catalysed by indole-3-glycerol phosphate synthase: P620_08020.
Step 5: Indoleglycerol phosphate => L-Tryptophan. L-Serine + Indoleglycerol phosphate <=> L-Tryptophan + D-Glyceraldehyde 3-phosphate + H2O (R02722, EC 4.2.1.20). Catalysed by tryptophan synthase alpha chain: P620_07995; tryptophan synthase beta chain: trpB (P620_08000).

Ornithine biosynthesis, glutamate => ornithine (module M00028, complete in this genome)
Step 1: L-Glutamate => N-Acetyl-L-glutamate. Acetyl-CoA + L-Glutamate <=> CoA + N-Acetyl-L-glutamate (R00259, EC 2.3.1.1). Catalysed by glutamate N-acetyltransferase / amino-acid N-acetyltransferase: P620_04365.
Step 2: N-Acetyl-L-glutamate => N-Acetyl-L-glutamate 5-phosphate. ATP + N-Acetyl-L-glutamate <=> ADP + N-Acetyl-L-glutamate 5-phosphate (R02649, EC 2.7.2.8). Catalysed by acetylglutamate kinase: argB (P620_04375).
Step 3: N-Acetyl-L-glutamate 5-phosphate => N-Acetyl-L-glutamate 5-semialdehyde. N-Acetyl-L-glutamate 5-semialdehyde + Orthophosphate + NADP+ <=> N-Acetyl-L-glutamate 5-phosphate + NADPH + H+ (R03443, EC 1.2.1.38). Catalysed by N-acetyl-gamma-glutamyl-phosphate reductase: P620_04360.
Step 4: N-Acetyl-L-glutamate 5-semialdehyde => N-Acetylornithine. N-Acetylornithine + 2-Oxoglutarate <=> N-Acetyl-L-glutamate 5-semialdehyde + L-Glutamate (R02283, EC 2.6.1.11). Catalysed by acetylornithine/N-succinyldiaminopimelate aminotransferase: P620_04370.
Step 5: N-Acetylornithine => L-Ornithine. N-Acetylornithine + H2O <=> Acetate + L-Ornithine (R00669, EC 3.5.1.16). Catalysed by acetylornithine deacetylase: P620_03235. Alternatively: N-Acetylornithine + L-Glutamate <=> L-Ornithine + N-Acetyl-L-glutamate (R02282, EC 2.3.1.35). Catalysed by glutamate N-acetyltransferase / amino-acid N-acetyltransferase: P620_04365.

Glycolysis, core module involving three-carbon compounds (module M00002, complete in this genome)
Step 1: Glycerone phosphate <=> D-Glyceraldehyde 3-phosphate. D-Glyceraldehyde 3-phosphate <=> Glycerone phosphate (R01015, EC 5.3.1.1). Catalysed by triosephosphate isomerase (TIM): P620_06150.
Step 2: D-Glyceraldehyde 3-phosphate <=> 3-Phospho-D-glyceroyl phosphate. D-Glyceraldehyde 3-phosphate + Orthophosphate + NAD+ <=> 3-Phospho-D-glyceroyl phosphate + NADH + H+ (R01061, EC 1.2.1.12). Catalysed by glyceraldehyde 3-phosphate dehydrogenase (phosphorylating): gap (P620_03210), gap (P620_13400).
Step 3: 3-Phospho-D-glyceroyl phosphate <=> 3-Phospho-D-glycerate. ATP + 3-Phospho-D-glycerate <=> ADP + 3-Phospho-D-glyceroyl phosphate (R01512, EC 2.7.2.3). Catalysed by phosphoglycerate kinase: pgk (P620_01540).
Step 4: 3-Phospho-D-glycerate <=> 2-Phospho-D-glycerate. 2-Phospho-D-glycerate <=> 3-Phospho-D-glycerate (R01518, EC 5.4.2.11). Catalysed by 2,3-bisphosphoglycerate-dependent phosphoglycerate mutase: P620_02125, P620_09630.
Step 5: 2-Phospho-D-glycerate <=> Phosphoenolpyruvate. 2-Phospho-D-glycerate <=> Phosphoenolpyruvate + H2O (R00658, EC 4.2.1.11). Catalysed by enolase 1/2/3: P620_01705, P620_03630.
Step 6: Phosphoenolpyruvate => Pyruvate. ATP + Pyruvate <=> ADP + Phosphoenolpyruvate (R00200, EC 2.7.1.40). Catalysed by pyruvate kinase: pyk (P620_07635).

Serine biosynthesis, glycerate-3P => serine (module M00020, complete in this genome)
Step 1: 3-Phospho-D-glycerate <=> 3-Phosphonooxypyruvate. 3-Phospho-D-glycerate + NAD+ <=> 3-Phosphonooxypyruvate + NADH + H+ (R01513, EC 1.1.1.95). Catalysed by D-3-phosphoglycerate dehydrogenase / 2-oxoglutarate reductase: P620_03440.
Step 2: 3-Phosphonooxypyruvate <=> O-Phospho-L-serine. O-Phospho-L-serine + 2-Oxoglutarate <=> 3-Phosphonooxypyruvate + L-Glutamate (R04173, EC 2.6.1.52). Catalysed by phosphoserine aminotransferase: P620_03435.
Step 3: O-Phospho-L-serine => L-Serine. O-Phospho-L-serine + H2O <=> L-Serine + Orthophosphate (R00582, EC 3.1.3.3). Catalysed by phosphoserine phosphatase: serB (P620_03445).

Citrate cycle, first carbon oxidation, oxaloacetate => 2-oxoglutarate (module M00010, complete in this genome)
Step 1: Oxaloacetate + Acetyl-CoA => Citrate. Citrate + CoA <=> Acetyl-CoA + H2O + Oxaloacetate (R00351, EC 2.3.3.5). Catalysed by 2-methylcitrate synthase: P620_03690.
Step 2: Citrate => Isocitrate. Citrate <=> cis-Aconitate + H2O (R01325, EC 4.2.1.3). Catalysed by aconitate hydratase A / 2-methylisocitrate dehydratase: acnA (P620_03695). Then: Isocitrate <=> cis-Aconitate + H2O (R01900, EC 4.2.1.3). Catalysed by aconitate hydratase A / 2-methylisocitrate dehydratase: acnA. Alternatively: Citrate <=> Isocitrate (R01324, EC 4.2.1.3). Catalysed by aconitate hydratase A / 2-methylisocitrate dehydratase: acnA.
Step 3: Isocitrate => 2-Oxoglutarate. Isocitrate + NADP+ <=> Oxalosuccinate + NADPH + H+ (R01899, EC 1.1.1.42). Catalysed by isocitrate dehydrogenase: P620_03700. Then: Oxalosuccinate <=> 2-Oxoglutarate + CO2 (R00268, EC 1.1.1.42). Catalysed by isocitrate dehydrogenase: P620_03700. Alternatively: Isocitrate + NADP+ <=> 2-Oxoglutarate + CO2 + NADPH + H+ (R00267, EC 1.1.1.42). Catalysed by isocitrate dehydrogenase: P620_03700.

Proline biosynthesis, glutamate => proline (module M00015, complete in this genome)
Step 1: L-Glutamate => L-Glutamyl 5-phosphate. ATP + L-Glutamate <=> ADP + L-Glutamyl 5-phosphate (R00239, EC 2.7.2.11). Catalysed by glutamate 5-kinase: proB (P620_09070).
Step 2: L-Glutamyl 5-phosphate => L-Glutamate 5-semialdehyde. L-Glutamate 5-semialdehyde + Orthophosphate + NADP+ <=> L-Glutamyl 5-phosphate + NADPH + H+ (R03313, EC 1.2.1.41). Catalysed by glutamate-5-semialdehyde dehydrogenase: P620_09065.
Step 3: L-Glutamate 5-semialdehyde => (S)-1-Pyrroline-5-carboxylate. L-Glutamate 5-semialdehyde <=> (S)-1-Pyrroline-5-carboxylate + H2O (R03314). Non-enzymatic.
Step 4: (S)-1-Pyrroline-5-carboxylate => L-Proline. L-Proline + NADP+ <=> (S)-1-Pyrroline-5-carboxylate + NADPH + H+ (R01251, EC 1.5.1.2). Catalysed by pyrroline-5-carboxylate reductase: P620_10625.

Arginine biosynthesis, ornithine => arginine (module M00844, complete in this genome)
Step 1: Carbamoyl phosphate + L-Ornithine => L-Citrulline. Carbamoyl phosphate + L-Ornithine <=> Orthophosphate + L-Citrulline (R01398, EC 2.1.3.3). Catalysed by ornithine carbamoyltransferase: argF (P620_04380).
Step 2: L-Citrulline + L-Aspartate => N-(L-Arginino)succinate. ATP + L-Citrulline + L-Aspartate <=> AMP + Diphosphate + N-(L-Arginino)succinate (R01954, EC 6.3.4.5). Catalysed by argininosuccinate synthase: P620_00950.
Step 3: N-(L-Arginino)succinate => L-Arginine + Fumarate. N-(L-Arginino)succinate <=> Fumarate + L-Arginine (R01086, EC 4.3.2.1). Catalysed by argininosuccinate lyase: argH (P620_00955).

Cysteine biosynthesis, serine => cysteine (module M00021, complete in this genome)
Step 1: L-Serine => O-Acetyl-L-serine. L-Serine + Acetyl-CoA <=> O-Acetyl-L-serine + CoA (R00586, EC 2.3.1.30). Catalysed by serine O-acetyltransferase: cysE (P620_10465).
Step 2: O-Acetyl-L-serine + Hydrogen sulfide => L-Cysteine. O-Acetyl-L-serine + Hydrogen sulfide <=> L-Cysteine + Acetate (R00897, EC 2.5.1.47). Catalysed by cysteine synthase: cysK (P620_03025), cysK (P620_04285).

Lysine biosynthesis, acetyl-DAP pathway, aspartate => lysine (module M00525, partly present)
Step 1: L-Aspartate => 4-Phospho-L-aspartate. Reaction R00480 (P620_04070), as in step 1 of module M00017.
Step 2: 4-Phospho-L-aspartate => L-Aspartate 4-semialdehyde. Reaction R02291 (P620_09135), as in step 2 of module M00017.
Step 3: L-Aspartate 4-semialdehyde => (2S,4S)-4-Hydroxy-2,3,4,5-tetrahydrodipicolinate. L-Aspartate 4-semialdehyde + Pyruvate <=> (2S,4S)-4-Hydroxy-2,3,4,5-tetrahydrodipicolinate + H2O (R10147, EC 4.3.3.7). Catalysed by 4-hydroxy-tetrahydrodipicolinate synthase: P620_09125.
Step 4: (2S,4S)-4-Hydroxy-2,3,4,5-tetrahydrodipicolinate => 2,3,4,5-Tetrahydrodipicolinate. 2,3,4,5-Tetrahydrodipicolinate + NAD+ + H2O <=> (2S,4S)-4-Hydroxy-2,3,4,5-tetrahydrodipicolinate + NADH + H+ (R04198, EC 1.17.1.8). Catalysed by 4-hydroxy-tetrahydrodipicolinate reductase: P620_08515. Alternatively: 2,3,4,5-Tetrahydrodipicolinate + NADP+ + H2O <=> (2S,4S)-4-Hydroxy-2,3,4,5-tetrahydrodipicolinate + NADPH + H+ (R04199, EC 1.17.1.8). Catalysed by 4-hydroxy-tetrahydrodipicolinate reductase: P620_08515.
Step 5: 2,3,4,5-Tetrahydrodipicolinate => N-Acetyl-L-2-amino-6-oxopimelate. Reaction R04364. No gene is listed for this step.
Step 6: N-Acetyl-L-2-amino-6-oxopimelate => N6-Acetyl-LL-2,6-diaminoheptanedioate. N6-Acetyl-LL-2,6-diaminoheptanedioate + 2-Oxoglutarate <=> N-Acetyl-L-2-amino-6-oxopimelate + L-Glutamate (R04467, EC 2.6.1.-). Catalysed by aminotransferase: P620_00210.
Step 7: N6-Acetyl-LL-2,6-diaminoheptanedioate => LL-2,6-Diaminoheptanedioate. N6-Acetyl-LL-2,6-diaminoheptanedioate + H2O <=> Acetate + LL-2,6-Diaminoheptanedioate (R02733, EC 3.5.1.47). Catalysed by N-acetyldiaminopimelate deacetylase: P620_01740.
Step 8: LL-2,6-Diaminoheptanedioate => meso-2,6-Diaminoheptanedioate. Reaction R02735. No gene is listed for this step.
Step 9: meso-2,6-Diaminoheptanedioate => L-Lysine. meso-2,6-Diaminoheptanedioate <=> L-Lysine + CO2 (R00451, EC 4.1.1.20). Catalysed by diaminopimelate decarboxylase: P620_07270.

Lysine biosynthesis, succinyl-DAP pathway, aspartate => lysine (module M00016, partly present)
Step 1: L-Aspartate => 4-Phospho-L-aspartate. Reaction R00480 (P620_04070), as in step 1 of module M00017.
Step 2: 4-Phospho-L-aspartate => L-Aspartate 4-semialdehyde. Reaction R02291 (P620_09135), as in step 2 of module M00017.
Step 3: L-Aspartate 4-semialdehyde => (2S,4S)-4-Hydroxy-2,3,4,5-tetrahydrodipicolinate. Reaction R10147 (P620_09125), as in step 3 of module M00525.
Step 4: (2S,4S)-4-Hydroxy-2,3,4,5-tetrahydrodipicolinate => 2,3,4,5-Tetrahydrodipicolinate. Reaction R04198 (P620_08515), as in step 4 of module M00525. Alternatively: Reaction R04199 (P620_08515), as in step 4 of module M00525.
Step 5: 2,3,4,5-Tetrahydrodipicolinate => N-Succinyl-2-L-amino-6-oxoheptanedioate. Succinyl-CoA + 2,3,4,5-Tetrahydrodipicolinate + H2O <=> CoA + N-Succinyl-2-L-amino-6-oxoheptanedioate (R04365, EC 2.3.1.117). Catalysed by 2,3,4,5-tetrahydropyridine-2,6-dicarboxylate N-succinyltransferase: dapD (P620_01735).
Step 6: N-Succinyl-2-L-amino-6-oxoheptanedioate => N-Succinyl-LL-2,6-diaminoheptanedioate. N-Succinyl-LL-2,6-diaminoheptanedioate + 2-Oxoglutarate <=> N-Succinyl-2-L-amino-6-oxoheptanedioate + L-Glutamate (R04475, EC 2.6.1.17). Catalysed by acetylornithine/N-succinyldiaminopimelate aminotransferase: P620_04370.
Step 7: N-Succinyl-LL-2,6-diaminoheptanedioate => LL-2,6-Diaminoheptanedioate. Reaction R02734. No gene is listed for this step.
Step 8: LL-2,6-Diaminoheptanedioate => meso-2,6-Diaminoheptanedioate. Reaction R02735. No gene is listed for this step.
Step 9: meso-2,6-Diaminoheptanedioate => L-Lysine. Reaction R00451 (P620_07270), as in step 9 of module M00525.

Shikimate pathway, phosphoenolpyruvate + erythrose-4P => chorismate (module M00022, partly present)
Step 1: Phosphoenolpyruvate + D-Erythrose 4-phosphate => 2-Dehydro-3-deoxy-D-arabino-heptonate 7-phosphate. Phosphoenolpyruvate + D-Erythrose 4-phosphate + H2O <=> 2-Dehydro-3-deoxy-D-arabino-heptonate 7-phosphate + Orthophosphate (R01826, EC 2.5.1.54). Catalysed by 3-deoxy-7-phosphoheptulonate synthase: P620_00690, P620_07110.
Step 2: 2-Dehydro-3-deoxy-D-arabino-heptonate 7-phosphate => 3-Dehydroquinate. 2-Dehydro-3-deoxy-D-arabino-heptonate 7-phosphate <=> 3-Dehydroquinate + Orthophosphate (R03083, EC 4.2.3.4). Catalysed by 3-dehydroquinate synthase: P620_09945.
Step 3: 3-Dehydroquinate => 3-Dehydroshikimate. 3-Dehydroquinate <=> 3-Dehydroshikimate + H2O (R03084, EC 4.2.1.10). Catalysed by 3-dehydroquinate dehydratase I: P620_09240.
Step 4: 3-Dehydroshikimate => Shikimate. Reaction R02413. No gene is listed for this step.
Step 5: Shikimate => Shikimate 3-phosphate. ATP + Shikimate <=> ADP + Shikimate 3-phosphate (R02412, EC 2.7.1.71). Catalysed by shikimate kinase: P620_09875.
Step 6: Shikimate 3-phosphate => 5-O-(1-Carboxyvinyl)-3-phosphoshikimate. Phosphoenolpyruvate + Shikimate 3-phosphate <=> Orthophosphate + 5-O-(1-Carboxyvinyl)-3-phosphoshikimate (R03460, EC 2.5.1.19). Catalysed by 3-phosphoshikimate 1-carboxyvinyltransferase: aroA (P620_09880).
Step 7: 5-O-(1-Carboxyvinyl)-3-phosphoshikimate => Chorismate. 5-O-(1-Carboxyvinyl)-3-phosphoshikimate <=> Chorismate + Orthophosphate (R01714, EC 4.2.3.5). Catalysed by chorismate synthase: P620_09925.

Pentose phosphate pathway, non-oxidative phase, fructose-6P => ribose-5P (module M00007, partly present)
Step 1: D-Fructose 6-phosphate + D-Glyceraldehyde 3-phosphate <=> D-Erythrose 4-phosphate + D-Xylulose 5-phosphate (R01067, EC 2.2.1.1). Catalysed by transketolase: tkt (P620_09150).
Step 2: D-Erythrose 4-phosphate + D-Fructose 6-phosphate <=> Sedoheptulose 7-phosphate + D-Glyceraldehyde 3-phosphate. Reaction R08575. No gene is listed for this step.
Step 3: Sedoheptulose 7-phosphate + D-Glyceraldehyde 3-phosphate <=> D-Ribose 5-phosphate + D-Xylulose 5-phosphate (R01641, EC 2.2.1.1). Catalysed by transketolase: tkt.
Step 4: D-Xylulose 5-phosphate <=> D-Ribulose 5-phosphate. D-Ribulose 5-phosphate <=> D-Xylulose 5-phosphate (R01529, EC 5.1.3.1). Catalysed by ribulose-phosphate 3-epimerase: P620_11230.
Step 5: D-Ribulose 5-phosphate <=> D-Ribose 5-phosphate. D-Ribose 5-phosphate <=> D-Ribulose 5-phosphate (R01056, EC 5.3.1.6). Catalysed by ribose 5-phosphate isomerase A: P620_13220.

Phenylalanine biosynthesis, chorismate => phenylpyruvate => phenylalanine (module M00024, partly present)
Step 1: Chorismate <=> Prephenate (R01715, EC 5.4.99.5). Catalysed by chorismate mutase: P620_12900.
Step 2: Prephenate => Phenylpyruvate. Prephenate <=> Phenylpyruvate + H2O + CO2 (R01373, EC 4.2.1.51). Catalysed by prephenate dehydratase: P620_09870.
Step 3: Phenylpyruvate => L-Phenylalanine. L-Phenylalanine + 2-Oxoglutarate <=> Phenylpyruvate + L-Glutamate (R00694, EC 2.6.1.9). Catalysed by histidinol-phosphate aminotransferase: P620_06855.

Tyrosine biosynthesis, chorismate => HPP => tyrosine (module M00025, partly present)
Step 1: Chorismate => Prephenate. Reaction R01715 (P620_12900), as in step 1 of module M00024.
Step 2: Prephenate => 3-(4-Hydroxyphenyl)pyruvate. Prephenate + NAD+ <=> 3-(4-Hydroxyphenyl)pyruvate + CO2 + NADH + H+ (R01728, EC 1.3.1.12). Catalysed by prephenate dehydrogenase: P620_09885.
Step 3: 3-(4-Hydroxyphenyl)pyruvate => L-Tyrosine. L-Tyrosine + 2-Oxoglutarate <=> 3-(4-Hydroxyphenyl)pyruvate + L-Glutamate (R00734, EC 2.6.1.9). Catalysed by histidinol-phosphate aminotransferase: P620_06855.

Isoleucine biosynthesis, pyruvate => 2-oxobutanoate (module M00535, partly present)
Step 1: Pyruvate => (R)-2-Methylmalate. Reaction R07399. No gene is listed for this step.
Step 2: (R)-2-Methylmalate => 2-Methylmaleate. (R)-2-Methylmalate <=> 2-Methylmaleate + H2O (R03896, EC 4.2.1.35). Catalysed by 3-isopropylmalate/(R)-2-methylmalate dehydratase large subunit: leuC (P620_06940); 3-isopropylmalate/(R)-2-methylmalate dehydratase small subunit: leuD (P620_06945).
Step 3: 2-Methylmaleate => D-erythro-3-Methylmalate. 2-Methylmaleate + H2O <=> D-erythro-3-Methylmalate (R03898, EC 4.2.1.35). Catalysed by 3-isopropylmalate/(R)-2-methylmalate dehydratase large subunit: leuC; 3-isopropylmalate/(R)-2-methylmalate dehydratase small subunit: leuD.
Step 4: D-erythro-3-Methylmalate => 2-Oxobutanoate. 2-Oxobutanoate + CO2 + NADH + H+ <=> D-erythro-3-Methylmalate + NAD+ (R00994, EC 1.1.1.85). Catalysed by 3-isopropylmalate dehydrogenase: leuB (P620_06930).

Cysteine biosynthesis, methionine => cysteine (module M00609, partly present)
Step 1: L-Methionine => S-Adenosyl-L-methionine. Orthophosphate + Diphosphate + S-Adenosyl-L-methionine <=> ATP + L-Methionine + H2O (R00177, EC 2.5.1.6). Catalysed by S-adenosylmethionine synthetase: P620_11055.
Step 2: S-Adenosyl-L-methionine => S-Adenosyl-L-homocysteine. Reaction R10404. No gene is listed for this step.
Step 3: S-Adenosyl-L-homocysteine => S-Ribosyl-L-homocysteine. S-Adenosyl-L-homocysteine + H2O <=> S-Ribosyl-L-homocysteine + Adenine (R00194, EC 3.2.2.9). Catalysed by adenosylhomocysteine nucleosidase: P620_10605.
Step 4: S-Ribosyl-L-homocysteine => L-Homocysteine. S-Ribosyl-L-homocysteine <=> (S)-4,5-Dihydroxypentane-2,3-dione + L-Homocysteine (R01291, EC 4.4.1.21). Catalysed by S-ribosylhomocysteine lyase: P620_01655.
Step 5: L-Homocysteine => L-Cystathionine. Reaction R10305. No gene is listed for this step.
Step 6: L-Cystathionine => L-Cysteine. Reaction R01001. No gene is listed for this step.

Formaldehyde assimilation, ribulose monophosphate pathway (module M00345, partly present)
Step 1: D-Ribulose 5-phosphate + Formaldehyde <=> D-arabino-Hex-3-ulose 6-phosphate. Reaction R05338. No gene is listed for this step.
Step 2: D-arabino-Hex-3-ulose 6-phosphate <=> D-Fructose 6-phosphate. Reaction R05339. No gene is listed for this step.
Step 3: D-Fructose 6-phosphate <=> D-Fructose 1,6-bisphosphate. ATP + D-Fructose 6-phosphate <=> ADP + D-Fructose 1,6-bisphosphate (R00756, EC 2.7.1.11). Catalysed by 6-phosphofructokinase 1: pfkA (P620_07640).
Step 4: D-Fructose 1,6-bisphosphate <=> D-Glyceraldehyde 3-phosphate. D-Fructose 1,6-bisphosphate <=> Glycerone phosphate + D-Glyceraldehyde 3-phosphate (R01068, EC 4.1.2.13). Catalysed by fructose-bisphosphate aldolase, class II: fba (P620_11090).

Further reactions
N-Acetyl-L-citrulline => L-Citrulline. N-Acetyl-L-citrulline + H2O <=> Acetate + L-Citrulline (R09107, EC 3.5.1.16). Catalysed by acetylornithine deacetylase: P620_03235.
L-Threonine => 2-Oxobutanoate. L-Threonine <=> 2-Oxobutanoate + Ammonia (R00996, EC 4.3.1.19). Catalysed by threonine dehydratase: P620_06975.
O-Phospho-L-homoserine => L-Threonine. O-Phospho-L-homoserine + H2O <=> L-Threonine + Orthophosphate (R01466, EC 4.2.3.1). Catalysed by threonine synthase: P620_12160.
L-Arogenate => L-Phenylalanine. L-Arogenate <=> L-Phenylalanine + H2O + CO2 (R00691, EC 4.2.1.51). Catalysed by prephenate dehydratase: P620_09870.
D-Ribose 5-phosphate => 5-Phospho-alpha-D-ribose 1-diphosphate. ATP + D-Ribose 5-phosphate <=> AMP + 5-Phospho-alpha-D-ribose 1-diphosphate (R01049, EC 2.7.6.1). Catalysed by ribose-phosphate pyrophosphokinase: P620_04445, P620_10485.
Pyruvate => Oxaloacetate. ATP + Pyruvate + HCO3- <=> ADP + Orthophosphate + Oxaloacetate (R00344, EC 6.4.1.1). Catalysed by pyruvate carboxylase: P620_03685.
alpha-Isopropylmalate => (2R,3S)-3-Isopropylmalate. (2R,3S)-3-Isopropylmalate <=> alpha-Isopropylmalate (R10170, EC 4.2.1.33). Catalysed by 3-isopropylmalate/(R)-2-methylmalate dehydratase large subunit: leuC; 3-isopropylmalate/(R)-2-methylmalate dehydratase small subunit: leuD.
(2R,3S)-3-Isopropylmalate => 4-Methyl-2-oxopentanoate. (2R,3S)-3-Isopropylmalate + NAD+ <=> 4-Methyl-2-oxopentanoate + CO2 + NADH + H+ (R10052, EC 1.1.1.85). Catalysed by 3-isopropylmalate dehydrogenase: leuB.
L-Aspartate => L-Asparagine. ATP + L-Aspartate + L-Glutamine + H2O <=> AMP + Diphosphate + L-Asparagine + L-Glutamate (R00578, EC 6.3.5.4). Catalysed by asparagine synthase (glutamine-hydrolysing): P620_02205, asnB (P620_13195).
L-Glutamate => L-Glutamine. ATP + L-Glutamate + Ammonia <=> ADP + Orthophosphate + L-Glutamine (R00253, EC 6.3.1.2). Catalysed by glutamine synthetase: glnA (P620_13035).
L-Glutamine => L-Glutamate. 2 L-Glutamate + NADP+ <=> L-Glutamine + 2-Oxoglutarate + NADPH + H+ (R00114, EC 1.4.1.13). Catalysed by glutamate synthase (NADPH) large chain: P620_07280; glutamate synthase (NADPH) small chain: P620_07275.
Glycine <=> L-Serine. 5,10-Methylenetetrahydrofolate + Glycine + H2O <=> Tetrahydrofolate + L-Serine (R00945, EC 2.1.2.1). Catalysed by glycine hydroxymethyltransferase: glyA (P620_03425).
L-Serine => Pyruvate. L-Serine <=> Pyruvate + Ammonia (R00220, EC 4.3.1.17, 4.3.1.19). Catalysed by L-serine dehydratase: sdaAB (P620_04495), sdaAA (P620_04500); threonine dehydratase: P620_06975.
2-Oxoglutarate <=> L-Glutamate. L-Alanine + 2-Oxoglutarate <=> Pyruvate + L-Glutamate (R00258, EC 2.6.1.2). Catalysed by alanine-synthesizing transaminase: P620_01115.
(S)-1-Pyrroline-5-carboxylate => L-Proline. L-Proline + NAD+ <=> (S)-1-Pyrroline-5-carboxylate + NADH + H+ (R01248, EC 1.5.1.2). Catalysed by pyrroline-5-carboxylate reductase: P620_10625.
O-Phospho-L-serine => L-Cysteine. O-Phospho-L-serine + Hydrogen sulfide <=> L-Cysteine + Orthophosphate (R07274, EC 2.5.1.47). Catalysed by cysteine synthase: cysK.
L-Histidinol => L-Histidine. L-Histidinol + 2 NAD+ + H2O <=> L-Histidine + 2 NADH + 2 H+ (R01158, EC 1.1.1.23). Catalysed by histidinol dehydrogenase: hisD.
L-Leucine <=> 4-Methyl-2-oxopentanoate. L-Leucine + 2-Oxoglutarate <=> 4-Methyl-2-oxopentanoate + L-Glutamate (R01090, EC 2.6.1.42). Catalysed by branched-chain amino acid aminotransferase: P620_07290.

Modules complete in this genome
Valine/isoleucine biosynthesis, pyruvate => valine / 2-oxobutanoate => isoleucine (M00019)
Serine biosynthesis, glycerate-3P => serine (M00020)
Cysteine biosynthesis, serine => cysteine (M00021)
Tryptophan biosynthesis, chorismate => tryptophan (M00023)
Histidine biosynthesis, PRPP => histidine (M00026)
Ornithine biosynthesis, glutamate => ornithine (M00028)
Citrate cycle, first carbon oxidation, oxaloacetate => 2-oxoglutarate (M00010)
Glycolysis, core module involving three-carbon compounds (M00002)
PRPP biosynthesis, ribose-5P => PRPP (M00005)
Proline biosynthesis, glutamate => proline (M00015)
Methionine biosynthesis, aspartate => homoserine => methionine (M00017)
Threonine biosynthesis, aspartate => homoserine => threonine (M00018)
Isoleucine biosynthesis, threonine => 2-oxobutanoate => isoleucine (M00570)
Arginine biosynthesis, ornithine => arginine (M00844)
